AGORA2 Streptococcus mutans TCI 234: Urea cycle
Organism: Streptococcus mutans TCI 234
7 reactions and 8 genes.

reaction | equation | compartment | EC | gene rule | PMID
N-acetylglutamate synthase | Acetyl-CoA + L-glutamate => N-acetyl-L-glutamate(2-) + CoA + H+ | cytosol | 2.3.1.1 | KAI_RS0102950 | -
N-acetyl-g-glutamyl-phosphate reductase | 2-acetamido-5-oxopentanoate + NADP+ + phosphate <=> N-acetyl-L-gamma-glutamyl phosphate(3-) + H+ + NADPH | cytosol | 1.2.1.38 | KAI_RS0102945 or argC | -
L-Glutamate 5-Semialdehyde Dehydratase (Spontaneous) | L-Glutamate 5-semialdehyde => 1-Pyrroline-5-carboxylate + H2O + H+ | cytosol | - | - | -
Glycine Amidinotransferase, Cytosolic | L-arginine + Glycine <=> guanidinoacetic acid + Ornithine | cytosol | 2.1.4.1 | KAI_RS0102160 | -
ornithine carbamoyltransferase | Carbamoyl phosphate + Ornithine <=> L-citrulline + H+ + phosphate | cytosol | 2.1.3.3 | WP_002273513.1 or KAI_RS0102495 | -
Ornithine Decarboxylase | H+ + Ornithine => CO2 + Putrescine | cytosol | 4.1.1.17 | I6L88_RS01175 or KAI_RS0107540 | -
Spermidine Synthase | S-Adenosylmethioninamine + Putrescine => 5-Methylthioadenosine + H+ + Spermidine | cytosol | 2.5.1.16 | - | -